AGORA2 Streptococcus agalactiae FSL S3 268: Histidine metabolism
Organism: Streptococcus agalactiae FSL S3 268
12 reactions and 5 genes.

1. ATP phosphoribosyltransferase, EC 2.4.2.17
   ATP + 5-Phospho-alpha-D-ribose 1-diphosphate => Diphosphate + 1-(5-Phosphoribosyl)-ATP  (cytosol)

2. phosphoribosyl-ATP pyrophosphatase, EC 3.6.1.31
   H2O + 1-(5-Phosphoribosyl)-ATP => H+ + Diphosphate + 1-(5-Phosphoribosyl)-AMP  (cytosol)

3. phosphoribosyl-AMP cyclohydrolase, EC 3.5.4.19
   H2O + 1-(5-Phosphoribosyl)-AMP => 1-(5-Phosphoribosyl)-5-[(5-phosphoribosylamino)methylideneamino]imidazole-4-carboxamide  (cytosol)

4. 1-(5-phosphoribosyl)-5-[(5-phosphoribosylamino)methylideneamino)imidazole-4-carboxamide isomerase, EC 5.3.1.16
   1-(5-Phosphoribosyl)-5-[(5-phosphoribosylamino)methylideneamino]imidazole-4-carboxamide <=> 5-[(5-phospho-1-deoxyribulos-1-ylamino)methylideneamino]-1-(5-phosphoribosyl)imidazole-4-carboxamide  (cytosol)

5. Imidazole-glycerol-3-phosphate synthase, EC 2.4.2.-
   L-glutamine + 5-[(5-phospho-1-deoxyribulos-1-ylamino)methylideneamino]-1-(5-phosphoribosyl)imidazole-4-carboxamide => 5-Amino-1-(5-Phospho-D-ribosyl)imidazole-4-carboxamide + D-erythro-1-(Imidazol-4-yl)glycerol 3-phosphate + L-glutamate + H+  (cytosol)

6. imidazoleglycerol-phosphate dehydratase, EC 4.2.1.19
   D-erythro-1-(Imidazol-4-yl)glycerol 3-phosphate => H2O + 3-(Imidazol-4-yl)-2-oxopropyl phosphate  (cytosol)

7. Histidinol-phosphate aminotransferase (EC 2.6.1.9)
   2-Oxoglutarate + L-Histidinol phosphate <=> L-glutamate + 3-(Imidazol-4-yl)-2-oxopropyl phosphate  (cytosol)

8. formimidoylglutamase, EC 3.5.3.8
   N-Formimidoyl-L-glutamate + H2O + H+ => Formamide + L-glutamate  (cytosol)
   Genes: SAG0044_RS114025

9. histidinol-phosphatase, EC 3.1.3.15
   H2O + L-Histidinol phosphate => L-Histidinol + phosphate  (cytosol)
   Genes: 1154802.3.1266_11.peg

10. histidinol dehydrogenase, EC 1.1.1.23
   H2O + L-Histidinol + 2 NAD+ => 3 H+ + L-histidine + 2 NADH  (cytosol)

11. Histidine Decarboxylase, EC 4.1.1.22, 4.1.1.28
   H+ + L-histidine => CO2 + Histamine  (cytosol)
   Genes: WP_000019272.1 or SAG0044_RS119770

12. N-Formyl-L-aspartate amidohydrolase
   H2O + N-Formyl-L-aspartate <=> L-aspartate + Formate  (cytosol)
   Genes: SAG0044_RS118565